Organism: Rattus norvegicus
Category: Metabolic

Reactions and transport
1. NADH + Dihydroxyacetone phosphate + Hydrogen Ion => NAD + Glycerol 3-phosphate; catalyst: Glycerol-3-phosphate dehydrogenase [NAD(+)], cytoplasmic (Gpd1l)
2. Isotetracosanoyl-CoA + Glycerol 3-phosphate => Coenzyme A + LPA(i-24:0/0:0); catalyst: Glycerol-3-phosphate acyltransferase 2, mitochondrial (Gpat2)
3. Transport: LPA(i-24:0/0:0) [Mitochondrial Outer Membrane] => LPA(i-24:0/0:0) [Endoplasmic Reticulum Membrane]
4. Isopentadecanoyl-CoA + LPA(i-24:0/0:0) => Coenzyme A + PA(i-24:0/i-15:0); catalyst: 1-acylglycerol-3-phosphate O-acyltransferase 1
5. Water + PA(i-24:0/i-15:0) => DG(i-24:0/i-15:0/0:0) + Phosphate; catalyst: Lipin 2
6. Isohexadecanoyl-CoA + DG(i-24:0/i-15:0/0:0) => Coenzyme A + TG(i-24:0/i-15:0/i-16:0); catalyst: Diacylglycerol O-acyltransferase (Dgat1)

Linked pathways
Glycolysis via Dihydroxyacetone phosphate

Proteins
Glycerol-3-phosphate dehydrogenase [NAD(+)] (Gpd1l, D3ZAP9); Glycerol-3-phosphate acyltransferase 2, mitochondrial (Gpat2, D3ZI76); 1-acylglycerol-3-phosphate O-acyltransferase 1; Lipin 2; Diacylglycerol O-acyltransferase 1 (Dgat1, Q9ERM3)

Metabolites
Coenzyme A; DG(i-24:0/i-15:0/0:0); Dihydroxyacetone phosphate; Glycerol 3-phosphate; Hydrogen Ion; Isohexadecanoyl-CoA; Isopentadecanoyl-CoA; Isotetracosanoyl-CoA; LPA(i-24:0/0:0); NAD; NADH; PA(i-24:0/i-15:0); Phosphate; TG(i-24:0/i-15:0/i-16:0); Water

Summary
A triglyceride (TG, triacylglycerol, TAG, or triacylglyceride) is an ester derived from glycerol and three fatty acids. Triglycerides are the main constituents of body fat in humans and other animals, as well as vegetable fat. They are also present in the blood to enable the bidirectional transference of adipose fat and blood glucose from the liver, and are a major component of human skin oils (Wikipedia). De novo biosynthesis of triglycerides is also known as the phosphatidic acid pathway, and it is mainly associated with the liver and adipose tissue. All membrane-localized enzymes are coloured dark green in the image. First, dihydroxyacetone phosphate (or glycerone phosphate) from glycolysis is used by the cytosolic enzyme glycerol-3-phosphate dehydrogenase [NAD(+)] to synthesize sn-glycerol 3-phosphate. Second, the mitochondrial outer membrane enzyme glycerol-3-phosphate acyltransferase esterifies an acyl-group to the sn-1 position of sn-glycerol 3-phosphate to form 1-acyl-sn-glycerol 3-phosphate (lysophosphatidic acid or LPA). The next three steps are localized to the endoplasmic reticulum membrane. The enzyme 1-acyl-sn-glycerol-3-phosphate acyltransferase converts LPA into phosphatidic acid (1,2-diacyl-sn-glycerol 3-phosphate) by esterifying an acyl-group to the sn-2 position of the glycerol backbone. Next, magnesium-dependent phosphatidate phosphatase catalyzes the conversion of phosphatidic acid into diacylglycerol. Last, the enzyme diacylglycerol O-acyltransferase synthesizes triacylglycerol from diacylglycerol and a fatty acyl-CoA.

Pathway: De Novo Triacylglycerol Biosynthesis TG(i-24:0/i-15:0/i-16:0) (SMP0108156, PW109197)